C_difficile_630 (cumbof/muODE): stearate biosynthesis IV
Organism: an organism or community that the file does not name
100 reactions and 8 genes.

1. Butanoate:CoA ligase (AMP-forming), EC 6.2.1.2, 6.2.1.3
   ATP + CoA + Butyrate -> PPi + H+ + AMP + Butyryl-CoA  (cytosol)

2. Palmitate:CoA ligase (AMP-forming), EC 6.2.1.2, 6.2.1.3
   ATP + CoA + Palmitate -> PPi + H+ + AMP + Palmitoyl-CoA  (cytosol)

3. FACOAL140(ISO), EC 6.2.1.2, 6.2.1.3
   ATP + CoA + fa1 -> PPi + AMP + fa1coa  (cytosol)

4. FACOAL150(anteiso), EC 6.2.1.2, 6.2.1.3
   ATP + CoA + fa4 -> PPi + AMP + fa4coa  (cytosol)

5. FACOAL150(ISO), EC 6.2.1.2, 6.2.1.3
   ATP + CoA + fa3 -> PPi + AMP + fa3coa  (cytosol)

6. FACOAL160(ISO), EC 6.2.1.2, 6.2.1.3
   ATP + CoA + fa6 -> PPi + AMP + fa6coa  (cytosol)

7. FACOAL170(anteiso), EC 6.2.1.2, 6.2.1.3
   ATP + CoA + fa12 -> PPi + AMP + fa12coa  (cytosol)

8. FACOAL170(ISO), EC 6.2.1.2, 6.2.1.3
   ATP + CoA + fa11 -> PPi + AMP + fa11coa  (cytosol)

9. (3R)-3-Hydroxybutanoyl-[acyl-carrier-protein] hydro-lyase, EC 4.2.1.59
   (R)-3-Hydroxybutanoyl-[acyl-carrier protein] -> H2O + But-2-enoyl-[acyl-carrier protein]  (cytosol)
   Genes: NC_009089_1_138

10. 3-hydroxyacyl-[acyl-carrier-protein] dehydratase (n-C4:0), EC 4.2.1.59
   (R)-3-Hydroxyacyl-[acyl-carrier protein] <-> H2O + But-2-enoyl-[acyl-carrier protein]  (cytosol)
   Genes: NC_009089_1_138

11. (3R)-3-Hydroxybutanoyl-[acyl-carrier-protein] hydro-lyase, EC 4.2.1.59
   D-3-Hydroxyhexanoyl-[acp] <-> H2O + (2E)-Hexenoyl-[acp]  (cytosol)
   Genes: NC_009089_1_1214 or NC_009089_1_138 or NC_009089_1_2950 or NC_009089_1_815

12. (3R)-3-Hydroxypalmitoyl-[acyl-carrier-protein] hydro-lyase, EC 4.2.1.59
   R-3-hydroxypalmitoyl-acyl-carrierprotein- <-> H2O + (2E)-Hexadecenoyl-[acp]  (cytosol)
   Genes: NC_009089_1_1214 or NC_009089_1_138 or NC_009089_1_2950 or NC_009089_1_815

13. (3R)-3-Hydroxybutanoyl-[acyl-carrier-protein] hydro-lyase, EC 4.2.1.59
   (R)-3-Hydroxyoctanoyl-[acyl-carrier protein] -> H2O + (2E)-Octenoyl-[acp]  (cytosol)
   Genes: NC_009089_1_1214 or NC_009089_1_138 or NC_009089_1_2950 or NC_009089_1_815

14. (3R)-3-Hydroxypalmitoyl-[acyl-carrier-protein] hydro-lyase, EC 4.2.1.59
   HMA <-> H2O + (2E)-Tetradecenoyl-[acp]  (cytosol)
   Genes: NC_009089_1_1214 or NC_009089_1_138 or NC_009089_1_2950 or NC_009089_1_815

15. (3R)-3-Hydroxypalmitoyl-[acyl-carrier-protein]:NADP+ oxidoreductase, EC 1.1.1.100
   NADP + R-3-hydroxypalmitoyl-acyl-carrierprotein- <-> H+ + NADPH + 3-oxohexadecanoyl-acp  (cytosol)
   Genes: NC_009089_1_1214 or NC_009089_1_2950 or NC_009089_1_815

16. (3R)-3-Hydroxyhexanoyl-[acyl-carrier-protein]:NADP+ oxidoreductase, EC 1.1.1.100
   NADP + D-3-Hydroxyhexanoyl-[acp] <-> H+ + NADPH + 3-Oxohexanoyl-[acp]  (cytosol)
   Genes: NC_009089_1_1214 or NC_009089_1_2950 or NC_009089_1_815

17. (3R)-3-Hydroxybutanoyl-[acyl-carrier protein]:NADP+ oxidoreductase, EC 1.1.1.100
   NADP + (R)-3-Hydroxybutanoyl-[acyl-carrier protein] <-> H+ + NADPH + Acetoacetyl-ACP  (cytosol)
   Genes: NC_009089_1_1214 or NC_009089_1_2950 or NC_009089_1_815

18. (3R)-3-Hydroxydodecanoyl-[acyl-carrier-protein]:NADP+ oxidoreductase, EC 1.1.1.100
   NADP + D-3-Hydroxydodecanoyl-[acp] <-> H+ + NADPH + 3-oxododecanoyl-acp  (cytosol)
   Genes: NC_009089_1_1214 or NC_009089_1_2950 or NC_009089_1_815

19. (3R)-3-Hydroxyoctanoyl-[acyl-carrier-protein]:NADP+ oxidoreductase, EC 1.1.1.100
   NADP + (R)-3-Hydroxyoctanoyl-[acyl-carrier protein] <-> H+ + NADPH + 3-oxooctanoyl-acp  (cytosol)
   Genes: NC_009089_1_1214 or NC_009089_1_2950 or NC_009089_1_815

20. (3R)-3-Hydroxytetradecanoyl-[acyl-carrier-protein]:NADP+ oxidoreductase, EC 1.1.1.100
   NADP + HMA <-> H+ + NADPH + 3-oxotetradecanoyl-acp  (cytosol)
   Genes: NC_009089_1_1214 or NC_009089_1_2950 or NC_009089_1_815

21. Octanoyl-[acyl-carrier protein]:malonyl-[acyl-carrier-protein] C-acyltransferase (decarboxylating), EC 2.3.1.180
   H+ + Octanoyl-ACP + Malonyl-acyl-carrierprotein- -> CO2 + 3-oxodecanoyl-acp + ACP  (cytosol)
   Genes: NC_009089_1_1211 or NC_009089_1_1214 or NC_009089_1_1216 or NC_009089_1_2950 or NC_009089_1_815

22. (3R)-3-Hydroxydecanoyl-[acyl-carrier-protein]:NADP+ oxidoreductase, EC 1.1.1.100
   H+ + NADPH + 3-oxodecanoyl-acp -> NADP + (R)-3-Hydroxydecanoyl-[acyl-carrier protein]  (cytosol)
   Genes: NC_009089_1_1214 or NC_009089_1_2950 or NC_009089_1_815

23. (3R)-3-Hydroxybutanoyl-[acyl-carrier-protein] hydro-lyase, EC 4.2.1.59
   (R)-3-Hydroxydecanoyl-[acyl-carrier protein] <-> H2O + (2E)-Decenoyl-[acp]  (cytosol)
   Genes: NC_009089_1_1214 or NC_009089_1_138 or NC_009089_1_2950 or NC_009089_1_815

24. Tetradecanoyl-[acyl-carrier protein]:malonyl-[acyl-carrier-protein] C-acyltransferase (decarboxylating), EC 2.3.1.180
   H+ + Myristoyl-ACP + Malonyl-acyl-carrierprotein- -> CO2 + 3-oxohexadecanoyl-acp + ACP  (cytosol)
   Genes: NC_009089_1_1211 or NC_009089_1_1214 or NC_009089_1_1216 or NC_009089_1_2950 or NC_009089_1_815

25. dodecanoyl-[acyl-carrier-protein]:malonyl-[acyl-carrier-protein] C-acyltransferase (decarboxylating), EC 2.3.1.180
   H+ + Dodecanoyl-ACP + Malonyl-acyl-carrierprotein- -> CO2 + 3-oxotetradecanoyl-acp + ACP  (cytosol)
   Genes: NC_009089_1_1211 or NC_009089_1_1214 or NC_009089_1_1216 or NC_009089_1_2950 or NC_009089_1_815

26. butyryl-[acyl-carrier protein]:malonyl-[acyl-carrier-protein] C-acyltransferase (decarboxylating), EC 2.3.1.180
   H+ + Butyryl-ACP + Malonyl-acyl-carrierprotein- -> CO2 + 3-Oxohexanoyl-[acp] + ACP  (cytosol)
   Genes: NC_009089_1_1211 or NC_009089_1_1214 or NC_009089_1_1216 or NC_009089_1_2950 or NC_009089_1_815

27. Acyl-[acyl-carrier-protein]:malonyl-[acyl-carrier-protein] C-acyltransferase (decarboxylating), EC 2.3.1.180
   H+ + Malonyl-acyl-carrierprotein- + Acetyl-ACP -> CO2 + Acetoacetyl-ACP + ACP  (cytosol)
   Genes: NC_009089_1_1211 or NC_009089_1_1214 or NC_009089_1_1216 or NC_009089_1_2950 or NC_009089_1_815

28. Decanoyl-[acyl-carrier protein]:malonyl-[acyl-carrier-protein] C-acyltransferase (decarboxylating), EC 2.3.1.180
   H+ + Decanoyl-ACP + Malonyl-acyl-carrierprotein- -> CO2 + 3-oxododecanoyl-acp + ACP  (cytosol)
   Genes: NC_009089_1_1211 or NC_009089_1_1214 or NC_009089_1_1216 or NC_009089_1_2950 or NC_009089_1_815

29. hexanoyl-[acyl-carrier protein]:malonyl-[acyl-carrier-protein] C-acyltransferase (decarboxylating), EC 2.3.1.180
   H+ + Hexanoyl-ACP + Malonyl-acyl-carrierprotein- -> CO2 + 3-oxooctanoyl-acp + ACP  (cytosol)
   Genes: NC_009089_1_1211 or NC_009089_1_1214 or NC_009089_1_1216 or NC_009089_1_2950 or NC_009089_1_815

30. 4-methyl-3-oxo-hexanoyl-ACP:NADP+ oxidoreductase, EC 1.1.1.100
   H+ + NADPH + 4-methyl-3-oxo-hexanoyl-ACP <-> NADP + 4-methyl-3-hydroxy-hexanoyl-ACP  (cytosol)
   Genes: NC_009089_1_1214

31. 6-methyl-3-oxo-octanoyl-ACP:NADP+ oxidoreductase, EC 1.1.1.100
   H+ + NADPH + 6-methyl-3-oxo-octanoyl-ACP <-> NADP + 6-methyl-3-hydroxy-octanoyl-ACP  (cytosol)
   Genes: NC_009089_1_1214

32. 8-methyl-3-oxo-decanoyl-ACP:NADP+ oxidoreductase, EC 1.1.1.100
   H+ + NADPH + 8-methyl-3-oxo-decanoyl-ACP <-> NADP + 8-methyl-3-hydroxy-decanoyl-ACP  (cytosol)
   Genes: NC_009089_1_1214

33. 10-methyl-3-oxo-dodecanoyl-ACP:NADP+ oxidoreductase, EC 1.1.1.100
   H+ + NADPH + 10-methyl-3-oxo-dodecanoyl-ACP <-> NADP + 10-methyl-3-hydroxy-dodecanoyl-ACP  (cytosol)
   Genes: NC_009089_1_1214

34. 12-methyl-3-oxo-tetra-decanoyl-ACP:NADP+ oxidoreductase, EC 1.1.1.100
   H+ + NADPH + 12-methyl-3-oxo-tetra-decanoyl-ACP <-> NADP + 12-methyl-3-hydroxy-tetra-decanoyl-ACP  (cytosol)
   Genes: NC_009089_1_1214

35. 14-methyl-3-oxo-hexa-decanoyl-ACP:NADP+ oxidoreductase, EC 1.1.1.100
   H+ + NADPH + 14-methyl-3-oxo-hexa-decanoyl-ACP <-> NADP + 14-methyl-3-hydroxy-hexa-decanoyl-ACP  (cytosol)
   Genes: NC_009089_1_1214

36. 5-methyl-3-oxo-hexanoyl-ACP:NADP+ oxidoreductase, EC 1.1.1.100
   H+ + NADPH + 5-methyl-3-oxo-hexanoyl-ACP <-> NADP + 5-methyl-3-hydroxy-hexanoyl-ACP  (cytosol)
   Genes: NC_009089_1_1214

37. 7-methyl-3-oxo-octanoyl-ACP:NADP+ oxidoreductase, EC 1.1.1.100
   H+ + NADPH + 7-methyl-3-oxo-octanoyl-ACP <-> NADP + 7-methyl-3-hydroxy-octanoyl-ACP  (cytosol)
   Genes: NC_009089_1_1214

38. 9-methyl-3-oxo-decanoyl-ACP:NADP+ oxidoreductase, EC 1.1.1.100
   H+ + NADPH + 9-methyl-3-oxo-decanoyl-ACP <-> NADP + 9-methyl-3-hydroxy-decanoyl-ACP  (cytosol)
   Genes: NC_009089_1_1214

39. 11-methyl-3-oxo-dodecanoyl-ACP:NADP+ oxidoreductase, EC 1.1.1.100
   H+ + NADPH + 11-methyl-3-oxo-dodecanoyl-ACP <-> NADP + 11-methyl-3-hydroxy-dodecanoyl-ACP  (cytosol)
   Genes: NC_009089_1_1214

40. 13-methyl-3-oxo-tetra-decanoyl-ACP:NADP+ oxidoreductase, EC 1.1.1.100
   H+ + NADPH + 13-methyl-3-oxo-tetra-decanoyl-ACP <-> NADP + 13-methyl-3-hydroxy-tetra-decanoyl-ACP  (cytosol)
   Genes: NC_009089_1_1214

41. 15-methyl-3-oxo-hexa-decanoyl-ACP:NADP+ oxidoreductase, EC 1.1.1.100
   H+ + NADPH + 15-methyl-3-oxo-hexa-decanoyl-ACP <-> NADP + 15-methyl-3-hydroxy-hexa-decanoyl-ACP  (cytosol)
   Genes: NC_009089_1_1214

42. 4-methyl-3-oxo-pentanoyl-ACP:NADP+ oxidoreductase, EC 1.1.1.100
   H+ + NADPH + 4-methyl-3-oxo-pentanoyl-ACP <-> NADP + 4-methyl-3-hydroxy-pentanoyl-ACP  (cytosol)
   Genes: NC_009089_1_1214

43. 6-methyl-3-oxo-heptanoyl-ACP:NADP+ oxidoreductase, EC 1.1.1.100
   H+ + NADPH + 6-methyl-3-oxo-heptanoyl-ACP <-> NADP + 6-methyl-3-hydroxy-heptanoyl-ACP  (cytosol)
   Genes: NC_009089_1_1214

44. 8-methyl-3-oxo-nonanoyl-ACP:NADP+ oxidoreductase, EC 1.1.1.100
   H+ + NADPH + 8-methyl-3-oxo-nonanoyl-ACP <-> NADP + 8-methyl-3-hydroxy-nonanoyl-ACP  (cytosol)
   Genes: NC_009089_1_1214

45. 10-methyl-3-oxo-undecanoyl-ACP:NADP+ oxidoreductase, EC 1.1.1.100
   H+ + NADPH + 10-methyl-3-oxo-undecanoyl-ACP <-> NADP + 10-methyl-3-hydroxy-undecanoyl-ACP  (cytosol)
   Genes: NC_009089_1_1214

46. 12-methyl-3-oxo-tridecanoyl-ACP:NADP+ oxidoreductase, EC 1.1.1.100
   H+ + NADPH + 12-methyl-3-oxo-tridecanoyl-ACP <-> NADP + 12-methyl-3-hydroxy-tridecanoyl-ACP  (cytosol)
   Genes: NC_009089_1_1214

47. 14-methyl-3-oxo-pentadecanoyl-ACP:NADP+ oxidoreductase, EC 1.1.1.100
   H+ + NADPH + 14-methyl-3-oxo-pentadecanoyl-ACP <-> NADP + 14-methyl-3-hydroxy-pentadecanoyl-ACP  (cytosol)
   Genes: NC_009089_1_1214

48. 3-Hydroxyoctodecanoyl-ACP:NADP+ oxidoreductase, EC 1.1.1.100
   H+ + NADPH + 3-Oxooctodecanoyl-ACP <-> NADP + 3-Hydroxyoctodecanoyl-ACP  (cytosol)
   Genes: NC_009089_1_1214

49. Dodecanoyl-[acyl-carrier-protein] hydrolase, EC 3.1.2.21
   H2O + Dodecanoyl-ACP -> H+ + ACP + ddca  (cytosol)
   Genes: NC_009089_1_2194 or NC_009089_1_327

50. acyl-coenzyme A ligase, EC 6.2.1.2, 6.2.1.3
   ATP + CoA + ddca -> PPi + H+ + AMP + Lauroyl-CoA  (cytosol)

51. (3R)-3-Hydroxypalmitoyl-[acyl-carrier protein] hydro-lyase, EC 4.2.1.59
   R-3-hydroxypalmitoyl-acyl-carrierprotein- <-> H2O + 2-Hexadecenoyl-[acyl-carrier protein]  (cytosol)
   Genes: NC_009089_1_138

52. 3-oxoacyl-[acyl-carrier-protein] synthase (n-C12:1), EC 2.3.1.179, 2.3.1.41
   H+ + Malonyl-acyl-carrierprotein- + cis-dec-3-enoyl-[acyl-carrier protein] -> CO2 + ACP + 3-oxo-cis-dodec-5-enoyl-[acyl-carrier protein]  (cytosol)
   Genes: NC_009089_1_1216

53. 3-oxoacyl-[acyl-carrier-protein] reductase (n-C12:1), EC 1.1.1.100
   H+ + NADPH + 3-oxo-cis-dodec-5-enoyl-[acyl-carrier protein] <-> NADP + (R)-3-hydroxy-cis-dodec-5-enoyl-[acyl-carrier protein]  (cytosol)
   Genes: NC_009089_1_1214

54. 3-hydroxyacyl-[acyl-carrier-protein] dehydratase (n-C12:1), EC 4.2.1.59
   (R)-3-hydroxy-cis-dodec-5-enoyl-[acyl-carrier protein] -> H2O + trans-3-cis-5-dodecenoyl-[acyl-carrier protein]  (cytosol)
   Genes: NC_009089_1_138

55. 3-oxoacyl-[acyl-carrier-protein] synthase (n-C14:1), EC 2.3.1.179, 2.3.1.41
   H+ + Malonyl-acyl-carrierprotein- + cis-dodec-5-enoyl-[acyl-carrier protein] -> CO2 + ACP + 3-oxo-cis-myristol-7-eoyl-[acyl-carrier protein]  (cytosol)
   Genes: NC_009089_1_1216

56. 3-oxoacyl-[acyl-carrier-protein] reductase (n-C14:1), EC 1.1.1.100
   H+ + NADPH + 3-oxo-cis-myristol-7-eoyl-[acyl-carrier protein] <-> NADP + (R)-3-hydroxy-cis-myristol-7-eoyl-[acyl-carrier protein]  (cytosol)
   Genes: NC_009089_1_1214

57. 3-hydroxyacyl-[acyl-carrier-protein] dehydratase (n-C14:1), EC 4.2.1.59
   (R)-3-hydroxy-cis-myristol-7-eoyl-[acyl-carrier protein] -> H2O + trans-3-cis-7-myristoleoyl-[acyl-carrier protein]  (cytosol)
   Genes: NC_009089_1_138

58. 3-oxoacyl-[acyl-carrier-protein] synthase (n-C16:1), EC 2.3.1.179, 2.3.1.41
   H+ + Malonyl-acyl-carrierprotein- + Tetradecenoyl-ACP -> CO2 + ACP + 3-oxo-cis-palm-9-eoyl-[acyl-carrier protein]  (cytosol)
   Genes: NC_009089_1_1216

59. 3-oxoacyl-[acyl-carrier-protein] reductase (n-C16:1), EC 1.1.1.100
   H+ + NADPH + 3-oxo-cis-palm-9-eoyl-[acyl-carrier protein] <-> NADP + (R)-3-hydroxy-cis-palm-9-eoyl-[acyl-carrier protein]  (cytosol)
   Genes: NC_009089_1_1214

60. 3-hydroxyacyl-[acyl-carrier-protein] dehydratase (n-C16:1), EC 4.2.1.59
   (R)-3-hydroxy-cis-palm-9-eoyl-[acyl-carrier protein] -> H2O + trans-3-cis-9-palmitoleoyl-[acyl-carrier protein]  (cytosol)
   Genes: NC_009089_1_138

61. 3-oxoacyl-[acyl-carrier-protein] synthase (n-C18:0), EC 2.3.1.179, 2.3.1.41
   H+ + Malonyl-acyl-carrierprotein- + Palmitoyl-ACP -> CO2 + ACP + 3-Oxooctadecanoyl-[acyl-carrier protein]  (cytosol)
   Genes: NC_009089_1_1216

62. 3-oxoacyl-[acyl-carrier-protein] reductase (n-C18:0), EC 1.1.1.100
   H+ + NADPH + 3-Oxooctadecanoyl-[acyl-carrier protein] <-> NADP + R-3-Hydroxyoctadecanoyl-acyl-carrierprotein-  (cytosol)
   Genes: NC_009089_1_1214

63. 3-hydroxyacyl-[acyl-carrier-protein] dehydratase (n-C18:0), EC 4.2.1.59
   R-3-Hydroxyoctadecanoyl-acyl-carrierprotein- -> H2O + trans-octadec-2-enoyl-[acyl-carrier protein]  (cytosol)
   Genes: NC_009089_1_138

64. 3-oxoacyl-[acyl-carrier-protein] synthase (n-C18:1), EC 2.3.1.179, 2.3.1.41
   H+ + Malonyl-acyl-carrierprotein- + Hexadecenoyl-ACP -> CO2 + ACP + 3-oxo-cis-vacc-11-enoyl-[acyl-carrier protein]  (cytosol)
   Genes: NC_009089_1_1216

65. 3-oxoacyl-[acyl-carrier-protein] reductase (n-C18:1), EC 1.1.1.100
   H+ + NADPH + 3-oxo-cis-vacc-11-enoyl-[acyl-carrier protein] <-> NADP + (R)-3-hydroxy-cis-vacc-11-enoyl-[acyl-carrier protein]  (cytosol)
   Genes: NC_009089_1_1214

66. 3-hydroxyacyl-[acyl-carrier-protein] dehydratase (n-C18:1), EC 4.2.1.59
   (R)-3-hydroxy-cis-vacc-11-enoyl-[acyl-carrier protein] -> H2O + trans-3-cis-11-vacceoyl-[acyl-carrier protein]  (cytosol)
   Genes: NC_009089_1_138

67. fatty-acyl-ACP hydrolase, EC 3.1.2.14
   H2O + Decanoyl-ACP -> H+ + ACP + Decanoate  (cytosol)

68. fatty-acid--CoA ligase (decanoate), peroxisomal, EC 6.2.1.2, 6.2.1.3
   ATP + CoA + Decanoate -> PPi + H+ + AMP + Decanoyl-CoA  (cytosol)

69. fatty-acyl-ACP hydrolase, EC 3.1.2.14
   H2O + Myristoyl-ACP -> H+ + ACP + Myristic acid  (cytosol)

70. acyl-coenzyme A ligase, EC 6.2.1.2, 6.2.1.3
   ATP + CoA + Myristic acid -> PPi + H+ + AMP + Myristoyl-CoA  (cytosol)

71. fatty-acyl-ACP hydrolase, EC 3.1.2.14
   H2O + Octanoyl-ACP -> H+ + ACP + octanoate  (cytosol)

72. octanoyl-CoA ligase, EC 6.2.1.2, 6.2.1.3
   ATP + CoA + octanoate -> PPi + H+ + AMP + Octanoyl-CoA  (cytosol)

73. fatty-acid-CoA ligase (decanoate transport via vectoral Co-A coupling), EC 6.2.1.2, 6.2.1.3
   ATP [cytosol] + CoA [cytosol] + H+ [extracellular space] + Decanoate [extracellular space] -> PPi [cytosol] + 2 H+ [cytosol] + AMP [cytosol] + Decanoyl-CoA [cytosol]

74. fatty-acid-CoA ligase (dodecanoate transport via vectoral Co-A coupling), EC 6.2.1.2, 6.2.1.3
   ATP [cytosol] + CoA [cytosol] + H+ [extracellular space] + ddca [extracellular space] -> PPi [cytosol] + 2 H+ [cytosol] + AMP [cytosol] + Lauroyl-CoA [cytosol]

75. fatty-acid-CoA ligase (tetradecanoate transport via vectoral Co-A coupling), EC 6.2.1.2, 6.2.1.3
   ATP [cytosol] + CoA [cytosol] + H+ [extracellular space] + Myristic acid [extracellular space] -> PPi [cytosol] + 2 H+ [cytosol] + AMP [cytosol] + Myristoyl-CoA [cytosol]

76. fatty-acid-CoA ligase (tetradecenoate transport via vectoral Co-A coupling), EC 6.2.1.2, 6.2.1.3
   ATP [cytosol] + CoA [cytosol] + H+ [extracellular space] + tetradecenoate [extracellular space] -> PPi [cytosol] + H+ [cytosol] + AMP [cytosol] + Tetradecenoyl-CoA [cytosol]

77. fatty-acid-CoA ligase (hexadecanoate transport via vectoral Co-A coupling), EC 6.2.1.2, 6.2.1.3
   ATP [cytosol] + CoA [cytosol] + H+ [extracellular space] + Palmitate [extracellular space] -> PPi [cytosol] + 2 H+ [cytosol] + AMP [cytosol] + Palmitoyl-CoA [cytosol]

78. fatty-acid-CoA ligase (hexadecenoate transport via vectoral Co-A coupling), EC 6.2.1.2, 6.2.1.3
   ATP [cytosol] + CoA [cytosol] + H+ [extracellular space] + hexadecenoate [extracellular space] -> PPi [cytosol] + H+ [cytosol] + AMP [cytosol] + Hexadecenoyl-CoA [cytosol]

79. fatty-acid-CoA ligase (octadecanoate transport via vectoral Co-A coupling), EC 6.2.1.2, 6.2.1.3
   ATP [cytosol] + CoA [cytosol] + H+ [extracellular space] + ocdca [extracellular space] -> PPi [cytosol] + 2 H+ [cytosol] + AMP [cytosol] + strcoa [cytosol]

80. fatty-acid-CoA ligase (octadecenoate transport via vectoral Co-A coupling), EC 6.2.1.2, 6.2.1.3
   ATP [cytosol] + CoA [cytosol] + H+ [extracellular space] + octadecenoate [extracellular space] -> PPi [cytosol] + H+ [cytosol] + AMP [cytosol] + Octadecenoyl-CoA [cytosol]

81. fatty-acid-CoA ligase (hexanoate transport via vectoral Co-A coupling), EC 6.2.1.2, 6.2.1.3
   ATP [cytosol] + CoA [cytosol] + H+ [extracellular space] + Hexanoate [extracellular space] -> PPi [cytosol] + 2 H+ [cytosol] + AMP [cytosol] + Hexanoyl-CoA [cytosol]

82. fatty-acid-CoA ligase (octanoate transport via vectoral Co-A coupling), EC 6.2.1.2, 6.2.1.3
   ATP [cytosol] + CoA [cytosol] + H+ [extracellular space] + octanoate [extracellular space] -> PPi [cytosol] + 2 H+ [cytosol] + AMP [cytosol] + Octanoyl-CoA [cytosol]

83. fatty-acid--CoA ligase (octadecynoate), EC 6.2.1.2, 6.2.1.3
   ATP + CoA + octadecynoate -> PPi + AMP + Octadecynoyl-CoA  (cytosol)

84. fatty-acyl-ACP hydrolase, EC 3.1.2.14
   H2O + Octadecanoyl-ACP -> H+ + ACP + ocdca  (cytosol)

85. acyl-coenzyme A ligase, EC 6.2.1.2, 6.2.1.3
   ATP + CoA + ocdca -> PPi + H+ + AMP + strcoa  (cytosol)

86. fatty-acid--CoA ligase (Iso-C16:1), EC 6.2.1.2, 6.2.1.3
   ATP + CoA + Fatty acid (Iso-C16:1) <-> PPi + H+ + AMP + Iso-C16:1 CoA  (cytosol)

87. fatty-acid--CoA ligase (anteiso-C17:1), EC 6.2.1.2, 6.2.1.3
   ATP + CoA + Fatty acid (Anteiso-C17:1) <-> PPi + H+ + AMP + Anteiso-C17:1 CoA  (cytosol)

88. fatty-acid--CoA ligase (Iso-C17:1), EC 6.2.1.2, 6.2.1.3
   ATP + CoA + Fatty acid (Iso-C17:1) <-> PPi + H+ + AMP + Iso-C17:1 CoA  (cytosol)

89. fatty-acid--CoA ligase (Iso-C14:0), EC 6.2.1.2, 6.2.1.3
   ATP + CoA + fa1 -> PPi + AMP + Iso-C14:0 CoA  (cytosol)

90. fatty-acid--CoA ligase (anteiso-C15:0), EC 6.2.1.2, 6.2.1.3
   ATP + CoA + fa4 -> PPi + AMP + Anteiso-C15:0 CoA  (cytosol)

91. fatty-acid--CoA ligase (Iso-C15:0), EC 6.2.1.2, 6.2.1.3
   ATP + CoA + fa3 -> PPi + AMP + Iso-C15:0 CoA  (cytosol)

92. fatty-acid--CoA ligase (Iso-C16:0), EC 6.2.1.2, 6.2.1.3
   ATP + CoA + fa6 -> PPi + AMP + Iso-C16:0 CoA  (cytosol)

93. fatty-acid--CoA ligase (Iso-C17:0), EC 6.2.1.2, 6.2.1.3
   ATP + CoA + fa11 -> PPi + AMP + Iso-C17:0 CoA  (cytosol)

94. acyl coa transferase (c18:1(c9)), EC 6.2.1.2, 6.2.1.3
   ATP + CoA + Oleate -> PPi + H+ + AMP + cis-octadec-9-enoyl-coa  (cytosol)

95. b-ketoacyl synthetase (Iso-C14:0), EC 2.3.1.179, 2.3.1.41
   12 H+ + 8 NADPH + 4 Malonyl-acyl-carrierprotein- + Iso-C6:0 ACP -> 4 H2O + 4 CO2 + 8 NADP + 4 ACP + Iso-C14:0 ACP  (cytosol)
   Genes: NC_009089_1_1216

96. b-ketoacyl synthetase (Iso-C15:0), EC 2.3.1.179, 2.3.1.41
   12 H+ + 8 NADPH + 4 Malonyl-acyl-carrierprotein- + Iso-C7:0 ACP -> 4 H2O + 4 CO2 + 8 NADP + 4 ACP + iso-C15:0 ACP  (cytosol)
   Genes: NC_009089_1_1216

97. b-ketoacyl synthetase (C15:0), EC 2.3.1.179, 2.3.1.41
   15 H+ + 10 NADPH + 5 Malonyl-acyl-carrierprotein- + Fatty Acid (n-C5:0 ACP) -> 5 H2O + 5 CO2 + 10 NADP + 5 ACP + pentadecanoyl-ACP (n-C15:0ACP)  (cytosol)
   Genes: NC_009089_1_1216

98. b-ketoacyl synthetase (Iso-C16:0), EC 2.3.1.179, 2.3.1.41
   15 H+ + 10 NADPH + 5 Malonyl-acyl-carrierprotein- + Iso-C6:0 ACP -> 5 H2O + 5 CO2 + 10 NADP + 5 ACP + Iso-C16:0 ACP  (cytosol)
   Genes: NC_009089_1_1216

99. b-ketoacyl synthetase (C17:0), EC 2.3.1.179, 2.3.1.41
   18 H+ + 12 NADPH + 6 Malonyl-acyl-carrierprotein- + Fatty Acid (n-C5:0 ACP) -> 6 H2O + 6 CO2 + 12 NADP + 6 ACP + heptadecanoyl-ACP (n-C17:0ACP)  (cytosol)
   Genes: NC_009089_1_1216

100. RXN-9548, EC 3.1.2.14
   H2O + Stearoyl-[acyl-carrier protein] -> H+ + ACP + ocdca  (cytosol)

Genes: NC_009089_1_138, NC_009089_1_1214, NC_009089_1_2950, NC_009089_1_815, NC_009089_1_1211, NC_009089_1_1216, NC_009089_1_2194, NC_009089_1_327